Pentose phosphate pathway - Methanosarcina mazei S-6
KEGG pathway mmj00030
Organism: Methanosarcina mazei S-6 (Prokaryotes > Archaea > Methanobacteriota > Methanosarcina)
Derived from the reference map by orthology, which does not show that the pathway is active here.
Class: Metabolism > Carbohydrate metabolism

The pentose phosphate pathway is a process of glucose turnover that produces NADPH as reducing equivalents and pentoses as essential parts of nucleotides. There are two different phases in the pathway. One is irreversible oxidative phase in which glucose-6P is converted to ribulose-5P by oxidative decarboxylation, and NADPH is generated. The other is reversible non-oxidative phase in which phosphorylated sugars are interconverted to generate xylulose-5P, ribulose-5P, and ribose-5P. Phosphoribosyl pyrophosphate (PRPP) formed from ribose-5P is an activated compound used in the biosynthesis of histidine and purine/pyrimidine nucleotides. This pathway map also shows the Entner-Doudoroff pathway where 6-P-gluconate is dehydrated and then cleaved into pyruvate and glyceraldehyde-3P.

## Pentose phosphate pathway, archaea, fructose-6P => ribose-5P (module M00580, complete in this genome)
1. D-Fructose 6-phosphate <=> D-arabino-Hex-3-ulose 6-phosphate. D-arabino-Hex-3-ulose 6-phosphate <=> D-Fructose 6-phosphate (R05339, EC 5.3.1.27). Catalysed by 6-phospho-3-hexuloisomerase: MSMAS_2332; 3-hexulose-6-phosphate synthase / 6-phospho-3-hexuloisomerase: MSMAS_0097.
2. D-arabino-Hex-3-ulose 6-phosphate <=> D-Ribulose 5-phosphate. D-Ribulose 5-phosphate + Formaldehyde <=> D-arabino-Hex-3-ulose 6-phosphate (R05338, EC 4.1.2.43). Catalysed by bifunctional enzyme Fae/Hps: MSMAS_0037; 3-hexulose-6-phosphate synthase / 6-phospho-3-hexuloisomerase: MSMAS_0097.
3. D-Ribulose 5-phosphate <=> D-Ribose 5-phosphate. D-Ribose 5-phosphate <=> D-Ribulose 5-phosphate (R01056, EC 5.3.1.6). Catalysed by ribose 5-phosphate isomerase A: MSMAS_1256.

## Further reactions
D-Fructose 6-phosphate <=> alpha-D-Glucose 6-phosphate. alpha-D-Glucose 6-phosphate <=> D-Fructose 6-phosphate (R13199, EC 5.3.1.9). Catalysed by glucose-6-phosphate isomerase, archaeal: MSMAS_2713.
alpha-D-Glucose 6-phosphate <=> beta-D-Glucose 6-phosphate (R02739, EC 5.3.1.9). Catalysed by glucose-6-phosphate isomerase, archaeal: MSMAS_2713.
D-Fructose 1,6-bisphosphate <=> D-Glyceraldehyde 3-phosphate. D-Fructose 1,6-bisphosphate <=> Glycerone phosphate + D-Glyceraldehyde 3-phosphate (R01068, EC 4.1.2.13). Catalysed by fructose-bisphosphate aldolase / 6-deoxy-5-ketofructose 1-phosphate synthase: MSMAS_0603; fructose-bisphosphate aldolase / 2-amino-3,7-dideoxy-D-threo-hept-6-ulosonate synthase: MSMAS_0045, MSMAS_3044.
D-Ribose 5-phosphate <=> 5-Phospho-alpha-D-ribose 1-diphosphate. ATP + D-Ribose 5-phosphate <=> AMP + 5-Phospho-alpha-D-ribose 1-diphosphate (R01049, EC 2.7.6.1). Catalysed by ribose-phosphate pyrophosphokinase: MSMAS_2488.
D-Glyceraldehyde => D-Glycerate. D-Glyceraldehyde + H2O + Oxidized ferredoxin <=> D-Glycerate + H+ + Reduced ferredoxin (R08571, EC 1.2.7.5). Catalysed by aldehyde:ferredoxin oxidoreductase: MSMAS_0384, MSMAS_1357, MSMAS_2059.
D-Fructose 1,6-bisphosphate => D-Fructose 6-phosphate. D-Fructose 1,6-bisphosphate + H2O <=> D-Fructose 6-phosphate + Orthophosphate (R00762, EC 3.1.3.11). Catalysed by fructose-1,6-bisphosphatase II: MSMAS_2508.
D-Fructose 6-phosphate => D-Fructose 1,6-bisphosphate. ADP + D-Fructose 6-phosphate <=> AMP + D-Fructose 1,6-bisphosphate (R05805, EC 2.7.1.146). Catalysed by ADP-dependent phosphofructokinase/glucokinase: MSMAS_0831, MSMAS_0832.
alpha-D-Glucose 6-phosphate <=> beta-D-Fructose 6-phosphate (R02740, EC 5.3.1.9). Catalysed by glucose-6-phosphate isomerase, archaeal: MSMAS_2713.
alpha-D-Ribose 1-phosphate <=> D-Ribose 5-phosphate (R01057, EC 5.4.2.2). Catalysed by phosphomannomutase / phosphoglucomutase: MSMAS_3146.
D-Ribose 1,5-bisphosphate <=> D-Ribulose 1,5-bisphosphate (R10555, EC 5.3.1.29). Catalysed by ribose 1,5-bisphosphate isomerase: MSMAS_3063.

## Modules complete in this genome
PRPP biosynthesis, ribose-5P => PRPP (M00005)
Pentose phosphate pathway, archaea, fructose-6P => ribose-5P (M00580)
Pentose bisphosphate pathway (nucleoside degradation), archaea, nucleoside/NMP => 3-PGA/glycerone phosphate (M00968)
